Cardiolipin Biosynthesis CL(16:0/20:3(11Z,14Z,17Z)/20:5(5Z,8Z,11Z,14Z,17Z)/14:0) (SMP0207323)

Organism: Homo sapiens
Category: Metabolite Pathway / Metabolic

Description:
Cardiolipin (CL) is an important component of the inner mitochondrial membrane where it constitutes about 20% of the total lipid composition. It is essential for the optimal function of numerous enzymes that are involved in mitochondrial energy metabolism (Wikipedia). Cardiolipin biosynthesis occurs mainly in the mitochondria, but there also exists an alternative synthesis route for CDP-diacylglycerol that takes place in the endoplasmic reticulum. This second route may supplement this pathway. All membrane-localized enzymes are coloured dark green in the image. First, dihydroxyacetone phosphate (or glycerone phosphate) from glycolysis is used by the cytosolic enzyme glycerol-3-phosphate dehydrogenase [NAD(+)] to synthesize sn-glycerol 3-phosphate. Second, the mitochondrial outer membrane enzyme glycerol-3-phosphate acyltransferase esterifies an acyl-group to the sn-1 position of sn-glycerol 3-phosphate to form 1-acyl-sn-glycerol 3-phosphate (lysophosphatidic acid or LPA). Third, the enzyme 1-acyl-sn-glycerol-3-phosphate acyltransferase converts LPA into phosphatidic acid (PA or 1,2-diacyl-sn-glycerol 3-phosphate) by esterifying an acyl-group to the sn-2 position of the glycerol backbone. PA is then transferred to the inner mitochondrial membrane to continue cardiolipin synthesis. Fourth, magnesium-dependent phosphatidate cytidylyltransferase catalyzes the conversion of PA into CDP-diacylglycerol. Fifth, CDP-diacylglycerol--glycerol-3-phosphate 3-phosphatidyltransferase synthesizes phosphatidylglycerophosphate (PGP). Sixth, phosphatidylglycerophosphatase and protein-tyrosine phosphatase dephosphorylates PGP to form phosphatidylglycerol (PG). Last, cardiolipin synthase catalyzes the synthesis of cardiolipin by transferring a phosphatidyl group from a second CDP-diacylglycerol to PG. It requires a divalent metal cation cofactor.

Reactions among these elements:
1. Dihydroxyacetone phosphate + NADH => Glycerol 3-phosphate + NAD; enzyme: Glycerol-3-phosphate dehydrogenase [NAD(+)], cytoplasmic (GPD1)

Proteins:
Glycerol-3-phosphate dehydrogenase [NAD(+)], cytoplasmic (GPD1, P21695); 1-Acyl-sn-glycerol-3-phosphate acyltransferase epsilon (AGPAT5, Q9NUQ2); Phosphatidate cytidylyltransferase 2 (CDS2, O95674); CDP-diacylglycerol--glycerol-3-phosphate 3-phosphatidyltransferase, mitochondrial (PGS1, Q32NB8); Phosphatidylglycerophosphatase and protein-tyrosine phosphatase 1 (PTPMT1, Q8WUK0); Cardiolipin synthase (CRLS1, Q9UJA2); Glycerol-3-phosphate acyltransferase

Genes in the diagram:
GPAM

Metabolites:
Coenzyme A; Cytidine monophosphate; Cytidine triphosphate; Dihydroxyacetone phosphate; Eicosatrienoyl-CoA; Glycerol 3-phosphate; Hydrogen Ion; LysoPA(16:0/0:0); NAD; NADH; PG(16:0/16:0); Phosphate; Pyrophosphate; Water

References:
PMID 16678169, PMID 21173190, PMID 22409430, PMID 18238778, PMID 16460752, PMID 24549054, PMID 7772607, PMID 14702039, PMID 17974005